Cardiolipin Biosynthesis CL(a-13:0/i-16:0/i-14:0/i-17:0)[rac] (SMP0513704)

Organism: Mus musculus
Category: Metabolite Pathway / Metabolic

Summary
Cardiolipin (CL) is an important component of the inner mitochondrial membrane where it constitutes about 20% of the total lipid composition. It is essential for the optimal function of numerous enzymes that are involved in mitochondrial energy metabolism (Wikipedia). Cardiolipin biosynthesis occurs mainly in the mitochondria, but there also exists an alternative synthesis route for CDP-diacylglycerol that takes place in the endoplasmic reticulum. This second route may supplement this pathway. All membrane-localized enzymes are coloured dark green in the image. First, dihydroxyacetone phosphate (or glycerone phosphate) from glycolysis is used by the cytosolic enzyme glycerol-3-phosphate dehydrogenase [NAD(+)] to synthesize sn-glycerol 3-phosphate. Second, the mitochondrial outer membrane enzyme glycerol-3-phosphate acyltransferase esterifies an acyl-group to the sn-1 position of sn-glycerol 3-phosphate to form 1-acyl-sn-glycerol 3-phosphate (lysophosphatidic acid or LPA). Third, the enzyme 1-acyl-sn-glycerol-3-phosphate acyltransferase converts LPA into phosphatidic acid (PA or 1,2-diacyl-sn-glycerol 3-phosphate) by esterifying an acyl-group to the sn-2 position of the glycerol backbone. PA is then transferred to the inner mitochondrial membrane to continue cardiolipin synthesis. Fourth, magnesium-dependent phosphatidate cytidylyltransferase catalyzes the conversion of PA into CDP-diacylglycerol. Fifth, CDP-diacylglycerol--glycerol-3-phosphate 3-phosphatidyltransferase synthesizes phosphatidylglycerophosphate (PGP). Sixth, phosphatidylglycerophosphatase and protein-tyrosine phosphatase dephosphorylates PGP to form phosphatidylglycerol (PG). Last, cardiolipin synthase catalyzes the synthesis of cardiolipin by transferring a phosphatidyl group from a second CDP-diacylglycerol to PG. It requires a divalent metal cation cofactor.

Reactions among these elements
1. Dihydroxyacetone phosphate + NADH => Glycerol 3-phosphate + NAD; catalysed by Glycerol-3-phosphate dehydrogenase [NAD(+)], cytoplasmic (Gpd1)
2. Anteisotridecanoyl-CoA + Glycerol 3-phosphate => Coenzyme A + LysoPA(a-13:0/0:0); catalysed by Glycerol-3-phosphate acyltransferase
3. LysoPA(a-13:0/0:0) + Isohexadecanoyl-CoA => PA(a-13:0/i-16:0) + Coenzyme A; catalysed by 1-Acyl-sn-glycerol-3-phosphate acyltransferase epsilon
4. Cytidine triphosphate + PA(a-13:0/i-16:0) => Pyrophosphate + CDP-DG(a-13:0/i-16:0); catalysed by Phosphatidate cytidylyltransferase 2
5. CDP-DG(a-13:0/i-16:0) + Glycerol 3-phosphate => PGP(a-13:0/i-16:0) + Cytidine monophosphate; catalysed by CDP-diacylglycerol--glycerol-3-phosphate 3-phosphatidyltransferase, mitochondrial

Proteins
Glycerol-3-phosphate dehydrogenase [NAD(+)], cytoplasmic (Gpd1, P13707); Glycerol-3-phosphate dehydrogenase [NAD(+)], cytoplasmic (Gpd1, Q5DTS5); 1-Acyl-sn-glycerol-3-phosphate acyltransferase epsilon (Agpat5, Q9D1E8); 1-acyl-sn-glycerol-3-phosphate acyltransferase epsilon (Agpat5, Q8CGN6); Phosphatidate cytidylyltransferase 2 (Cds2, Q99L43); Phosphatidate cytidylyltransferase 2 (Cds2, Q6NSU1); CDP-diacylglycerol--glycerol-3-phosphate 3-phosphatidyltransferase, mitochondrial (Pgs1, Q8BHF7); CDP-diacylglycerol--glycerol-3-phosphate 3-phosphatidyltransferase, mitochondrial (Pgs1, Q8R4R7); Phosphatidylglycerophosphatase and protein-tyrosine phosphatase 1 (Ptpmt1, Q66GT5); Phosphatidylglycerophosphatase and protein-tyrosine phosphatase 1 (Ptpmt1, Q9D622); Glycerol-3-phosphate acyltransferase; Cardiolipin synthase

Genes in the diagram
Gpam, Crls1

Metabolites
Anteisotridecanoyl-CoA; CDP-DG(a-13:0/i-16:0); CDP-DG(i-14:0/i-17:0); Coenzyme A; Cytidine monophosphate; Cytidine triphosphate; Dihydroxyacetone phosphate; Glycerol 3-phosphate; Hydrogen Ion; Isohexadecanoyl-CoA; LysoPA(a-13:0/0:0); NAD; NADH; PA(a-13:0/i-16:0); PG(16:0/16:0); PGP(a-13:0/i-16:0); Phosphate; Pyrophosphate; Water

References
PMID 3027100, PMID 3755721, PMID 3015943, PMID 1721057, PMID 16682971, PMID 16141072